One subsystem of SRR9206330.asm1 (Gibbons-Lab/2021_microbiome_course_data), a genome-scale metabolic model of an organism or community that the file does not name: 10 reactions and 8 genes.
The model file names no subsystems; reactions are grouped by the subsystem or pathway that their identifiers have in BiGG, VMH, KEGG or MetaCyc, so a group may be only a fragment of its pathway.

1. L-arginine transport via ABC system, EC 3.6.3.21
   L-Arginine [extracellular space] + ATP [cytosol] + H2O [cytosol] => ADP [cytosol] + L-Arginine [cytosol] + H+ [cytosol] + Phosphate [cytosol]
   Genes: k141_19_18 or k141_220_38 or k141_57_120 or k141_71_8 or k141_94_11
   Rhea 29879, 29880; MetaNetX MNXR95952

2. L-asparagine transport via ABC system
   L-Asparagine [extracellular space] + ATP [cytosol] + H2O [cytosol] => ADP [cytosol] + L-Asparagine [cytosol] + H+ [cytosol] + Phosphate [cytosol]
   Genes: k141_220_38 or k141_71_8 or k141_94_11
   MetaNetX MNXR96065

3. Glycine transport via ABC system
   ATP [cytosol] + Glycine [extracellular space] + H2O [cytosol] => ADP [cytosol] + Glycine [cytosol] + H+ [cytosol] + Phosphate [cytosol]
   Genes: k141_220_38 or k141_71_8 or k141_94_11
   MetaNetX MNXR100367

4. L-lysine transport via ABC system, EC 3.6.3.21
   ATP [cytosol] + H2O [cytosol] + L-Lysine [extracellular space] => ADP [cytosol] + H+ [cytosol] + L-Lysine [cytosol] + Phosphate [cytosol]
   Genes: k141_220_38 or k141_71_8 or k141_94_11
   Rhea 29887, 29888; MetaNetX MNXR101265

5. NAabc
   ATP [cytosol] + H2O [cytosol] + Sodium [extracellular space] => ADP [cytosol] + H+ [cytosol] + Sodium [cytosol] + Phosphate [cytosol]
   Genes: k141_146_45 or k141_199_6

6. PHEabc
   ATP [cytosol] + H2O [cytosol] + L-Phenylalanine [extracellular space] => ADP [cytosol] + H+ [cytosol] + L-Phenylalanine [cytosol] + Phosphate [cytosol]
   Genes: k141_220_38 or k141_71_8 or k141_94_11

7. L-serine transport via ABC system
   ATP [cytosol] + H2O [cytosol] + L-Serine [extracellular space] => ADP [cytosol] + H+ [cytosol] + Phosphate [cytosol] + L-Serine [cytosol]
   Genes: k141_220_38 or k141_71_8 or k141_94_11
   MetaNetX MNXR104351

8. L-threonine transport via ABC system
   ATP [cytosol] + H2O [cytosol] + L-Threonine [extracellular space] => ADP [cytosol] + H+ [cytosol] + Phosphate [cytosol] + L-Threonine [cytosol]
   Genes: k141_220_38 or k141_279_15 or k141_71_8 or k141_94_11
   MetaNetX MNXR104849

9. TRPabc
   ATP [cytosol] + H2O [cytosol] + L-Tryptophan [extracellular space] => ADP [cytosol] + H+ [cytosol] + Phosphate [cytosol] + L-Tryptophan [cytosol]
   Genes: k141_220_38 or k141_71_8 or k141_94_11

10. TYRabc
   ATP [cytosol] + H2O [cytosol] + L-Tyrosine [extracellular space] => ADP [cytosol] + H+ [cytosol] + Phosphate [cytosol] + L-Tyrosine [cytosol]
   Genes: k141_220_38 or k141_71_8 or k141_94_11

Genes: k141_19_18, k141_220_38, k141_57_120, k141_71_8, k141_94_11, k141_146_45, k141_199_6, k141_279_15

Subsystem: ATP-driven transport